# Histidine metabolism - Enterobacteriaceae endosymbiont of Macroplea mutica
KEGG pathway eem00340
Organism: Enterobacteriaceae endosymbiont of Macroplea mutica (Prokaryotes > Bacteria > Enterobacteria > unclassified Enterobacteriaceae)
Derived from the reference map by orthology, which does not show that the pathway is active here.
Only part of this genome's gene assignments is listed here.
Class: Metabolism > Amino acid metabolism

## Histidine biosynthesis, PRPP => histidine (module M00026, partly present)
(1) 5-Phospho-alpha-D-ribose 1-diphosphate <=> 1-(5-Phospho-D-ribosyl)-ATP. 1-(5-Phospho-D-ribosyl)-ATP + Diphosphate <=> ATP + 5-Phospho-alpha-D-ribose 1-diphosphate (R01071, EC 2.4.2.17). Catalysed by ATP phosphoribosyltransferase: hisG (GJT87_00645).
(2) 1-(5-Phospho-D-ribosyl)-ATP => Phosphoribosyl-AMP. 1-(5-Phospho-D-ribosyl)-ATP + H2O <=> Phosphoribosyl-AMP + Diphosphate (R04035, EC 3.6.1.31). Catalysed by phosphoribosyl-AMP cyclohydrolase / phosphoribosyl-ATP pyrophosphohydrolase: GJT87_00615.
(3) Phosphoribosyl-AMP => 5-(5-Phospho-D-ribosylaminoformimino)-1-(5-phosphoribosyl)-imidazole-4-carboxamide. Phosphoribosyl-AMP + H2O <=> 5-(5-Phospho-D-ribosylaminoformimino)-1-(5-phosphoribosyl)-imidazole-4-carboxamide (R04037, EC 3.5.4.19). Catalysed by phosphoribosyl-AMP cyclohydrolase / phosphoribosyl-ATP pyrophosphohydrolase: GJT87_00615.
(4) 5-(5-Phospho-D-ribosylaminoformimino)-1-(5-phosphoribosyl)-imidazole-4-carboxamide <=> N-(5'-Phospho-D-1'-ribulosylformimino)-5-amino-1-(5''-phospho-D-ribosyl)-4-imidazolecarboxamide (R04640, EC 5.3.1.16). Catalysed by phosphoribosylformimino-5-aminoimidazole carboxamide ribotide isomerase: GJT87_00625.
(5) N-(5'-Phospho-D-1'-ribulosylformimino)-5-amino-1-(5''-phospho-D-ribosyl)-4-imidazolecarboxamide => D-erythro-1-(Imidazol-4-yl)glycerol 3-phosphate. N-(5'-Phospho-D-1'-ribulosylformimino)-5-amino-1-(5''-phospho-D-ribosyl)-4-imidazolecarboxamide + L-Glutamine <=> D-erythro-1-(Imidazol-4-yl)glycerol 3-phosphate + 1-(5'-Phosphoribosyl)-5-amino-4-imidazolecarboxamide + L-Glutamate (R04558, EC 4.3.2.10). Catalysed by imidazole glycerol-phosphate synthase subunit HisF: hisF (GJT87_00620); imidazole glycerol-phosphate synthase subunit HisH: hisH (GJT87_00630).
(6) D-erythro-1-(Imidazol-4-yl)glycerol 3-phosphate => 3-(Imidazol-4-yl)-2-oxopropyl phosphate. D-erythro-1-(Imidazol-4-yl)glycerol 3-phosphate <=> 3-(Imidazol-4-yl)-2-oxopropyl phosphate + H2O (R03457, EC 4.2.1.19). Catalysed by imidazoleglycerol-phosphate dehydratase / histidinol-phosphatase: hisB (GJT87_00635).
(7) 3-(Imidazol-4-yl)-2-oxopropyl phosphate <=> L-Histidinol phosphate. Reaction R03243.
(8) L-Histidinol phosphate => L-Histidinol. L-Histidinol phosphate + H2O <=> L-Histidinol + Orthophosphate (R03013, EC 3.1.3.15). Catalysed by imidazoleglycerol-phosphate dehydratase / histidinol-phosphatase: hisB.
(9) L-Histidinol => L-Histidinal. L-Histidinol + NAD+ <=> L-Histidinal + NADH + H+ (R03012, EC 1.1.1.23). Catalysed by histidinol dehydrogenase: hisD (GJT87_00640).
(10) L-Histidinal => L-Histidine. L-Histidinal + H2O + NAD+ <=> L-Histidine + NADH + H+ (R01163, EC 1.1.1.23). Catalysed by histidinol dehydrogenase: hisD.
